AGORA2 Escherichia coli DEC3C: Xenobiotics metabolism
Organism: Escherichia coli DEC3C
36 reactions and 41 genes.

reaction | equation | compartment | EC | gene rule | PMID
2-Aryl-2-methylmalonate carboxy-lyase | 2-Aryl-2-methylmalonate + H+ <=> 2-Arylpropionate + CO2 | cytosol | - | BC35_RS09430 or WP_001283490.1 | -
alcophosphamide:NAD+ oxidoreductase | Aldophosphamide + H+ + NADH <=> Alcophosphamide + NAD+ | cytosol | - | BC35_RS15125 or BC35_RS24520 or BC35_RS03910 or BC35_RS15825 or BC35_RS22510 | -
2-carboxybenzaldehyde dehydrogenase | H2O + NAD+ + o-Formylbenzoic acid <=> 2 H+ + NADH + Phthalate | cytosol | - | BC35_RS04840 or WP_000799956.1 | -
Cyclohexylamine:oxygen oxidoreductase (deaminating) | Cyclohexylamine + H2O + O2 => Cyclohexanone + Hydrogen peroxide + Ammonium | cytosol | - | BC35_RS08495 or WP_001094279.1 | -
(1-Hydroxycyclohexan-1-yl)acetyl-CoA cyclohexanone-lyase | (1-Hydroxycyclohexan-1-yl)acetyl-CoA <=> Acetyl-CoA + Cyclohexanone + H+ | cytosol | - | WP_001013510.1 or BC35_RS22385 | -
cyclohexane-1,2-dione acylhydrolase (decyclizing) | 6-Oxohexanoate + H+ <=> Cyclohexan-1,2-dione + H2O | cytosol | - | BC35_RS10525 | -
cis-2-Chloro-4-carboxymethylenebut-2-en-1,4-olide cis-trans-isomerase | cis-2-Chlorodienelactone <=> trans-2-Chlorodienelactone | cytosol | - | BC35_RS10530 or WP_000781198.1 | -
cis-3-Chloro-2-propene-1-ol:NAD+ oxidoreductase | cis-3-Chloro-2-propene-1-ol + NAD+ <=> cis-3-Chloroallyl aldehyde + H+ + NADH | cytosol | - | BC35_RS03910 or BC35_RS15825 or BC35_RS22510 or BC35_RS15125 or BC35_RS24520 | -
Cephalosporin-C acetylhdrolase | Cephalosporin C + H2O <=> Acetate + Deacetylcephalosporin C + H+ | cytosol | - | WP_001301462.1 | -
Malonyl-CoA:3,4-dichloroaniline N-malonyltransferase | 3,4-Dichloroaniline + Malonyl-CoA <=> N-(3,4-Dichlorophenyl)-malonamate + CoA | cytosol | - | WP_001303496.1 or BC35_RS15040 or BC35_RS15045 | -
Dichloromethane chloride-lyase (chloride-hydrolysing) | Dichloromethane + H2O <=> 2 Hydrochloric Acid + formaldehyde | cytosol | - | BC35_RS06330 or WP_000281680.1 or BC35_RS02305 | -
formaldehyde:NAD+ oxidoreductase (mycothiol-formylating) | formaldehyde + Mycothiol + NAD+ <=> H+ + NADH + S-Formylmycothiol | cytosol | - | BC35_RS04840 or WP_000799956.1 | -
5,6-dihydro-5-fluorouracil amidohydrolase | 5,6-Dihydro-5-fluorouracil + H2O <=> alpha-Fluoro-beta-ureidopropionic acid + H+ | cytosol | - | BC35_RS00525 | -
5-deoxy-5-fluorocytidine aminohydrolase | 5-Deoxy-5-fluorocytidine + H2O + H+ <=> 5-Deoxy-5-fluorouridine + Ammonium | cytosol | - | BC35_RS21515 | -
ATP:5-fluorodeoxyuridine 5-phosphotransferase | 5-Fluorodeoxyuridine + ATP <=> 5-Fluorodeoxyuridine monophosphate + ADP | cytosol | - | WP_001173673.1 | -
ATP:5-fluorouridine 5-phosphotransferase | 5-Fluorouridine + ATP <=> 5-Fluorouridine monophosphate + ADP | cytosol | - | BC35_RS07620 or WP_000808389.1 | -
5-fluorouridine monophosphate:diphosphate phospho-alpha-D-ribosyl-transferase | 5-Fluorouracil + H+ + 5-Phospho-alpha-D-ribose 1-diphosphate <=> 5-Fluorouridine monophosphate + Diphosphate | cytosol | - | WP_000334221.1 or BC35_RS09690 | -
ATP:guanidinoethyyl-methyl-phosphate phosphotransferase | ATP + Guanidinoethyl methyl phosphate <=> ADP + H+ + N-Phosphoguanidinoethyl methyl phosphate | cytosol | - | WP_000529576.1 or BC35_RS08865 | -
4-Hydroxybenzoylformate carboxy-lyase | 4-Hydroxybenzoylformate + H+ <=> 4-Hydroxybenzaldehyde (iJN746) + CO2 | cytosol | - | BC35_RS12780 | -
Trichloroethanol:NAD+ Oxidoreductase | Chloral Hydrate + H+ + NADH => Trichloroethanol + H2O + NAD+ | cytosol | 1.1.1.1 | BC35_RS15825 or BC35_RS22510 or BC35_RS03910 or BC35_RS15125 or BC35_RS24520 | -
4-Hydroxymethylsalicylaldehyde: NAD+ Oxidoreductase | 2-Hydroxy-4-hydroxymethyl-benzaldehyde + H2O + NAD+ <=> 4-Hydroxymethylsalicylate + 2 H+ + NADH | cytosol | - | WP_000799956.1 or BC35_RS04840 | -
1-Hydroxy-2-naphthaldehyde: NAD+ Oxidoreductase | 1-Hydroxy-2-naphthaldehyde + H2O + NAD+ <=> 1-Hydroxy-2-naphthoate + 2 H+ + NADH | cytosol | - | BC35_RS04840 or WP_000799956.1 | -
2-hydroxy-6-oxocyclohexane-1-carbonyl-CoA hydrolase (decyclizing) | 6-Oxo-2-hydroxycyclohexane-1-carboxyl-CoA + H2O <=> 3-Hydroxypimelyl-CoA + H+ | cytosol | - | BC35_RS10440 or BC35_RS22370 | -
4-hydroxy-5-phenyltetrahydro-1,3-oxazin-2-one:NAD+ oxidoreductase | 4-Hydroxy-5-phenyltetrahydro-1,3-oxazin-2-one + NAD+ <=> 5-Phenyl-1,3-oxazinane-2,4-dione + H+ + NADH | cytosol | - | BC35_RS03910 or BC35_RS22510 or BC35_RS15825 or BC35_RS15125 or BC35_RS24520 | -
3-Isopropylbut-3-enoyl-CoA thioesterase | 3-Isopropylbut-3-enoyl-CoA + H2O <=> 3-Isopropylbut-3-enoic acid + CoA + 2 H+ | cytosol | - | BC35_RS10440 or BC35_RS22370 | -
2-Ketocyclohexane-1-carboxyl-CoA Hydrolase | 2-Oxocyclohexane-1-carbonyl-CoA + H2O <=> 2 H+ + Pimeloyl-CoA | cytosol | - | BC35_RS10440 or BC35_RS22370 | -
ATP:5-methyldeoxycytidine-5-phosphate phosphotransferase | ATP + Deoxy-5-methylcytidylate <=> 5-Methyldeoxycytidine diphosphate + ADP | cytosol | - | WP_000224573.1 | -
3-Methylsalicylaldehyde: NAD+ Oxidoreductase | H2O + 2-Hydroxy-3-methylbenzaldehyde + NAD+ <=> 3-Methylsalicylate + 2 H+ + NADH | cytosol | - | BC35_RS04840 or WP_000799956.1 | -
1-Naphthaldehyde: NAD+ Oxidoreductase | 1-Naphthaldehyde + H2O + NAD+ <=> alpha-Naphthoic acid + 2 H+ + NADH | cytosol | - | WP_000799956.1 or BC35_RS04840 | -
2-Naphthaldehyde: NAD+ Oxidoreductase | 2-Naphthaldehyde + H2O + NAD+ <=> beta-Naphthoic acid + 2 H+ + NADH | cytosol | - | WP_000799956.1 or BC35_RS04840 | -
Penicillin hydrolase | H2O + Penicillin <=> H+ + Penicilloic acid | cytosol | - | BC35_RS00525 | -
Penicillin G Hydrolase | H2O + Penicillin G => Benzylpenicilloic acid + H+ | cytosol | - | BC35_RS00525 | -
2-phenyl-1,3-propanediol monocarbamate:NAD+ oxidoreductase | 2-Phenyl-1,3-propanediol monocarbamate + NAD+ <=> 3-Carbamoyl-2-phenylpropionaldehyde + H+ + NADH | cytosol | - | BC35_RS03910 or BC35_RS15825 or BC35_RS22510 or BC35_RS15125 or BC35_RS24520 | -
trans-3-Chloro-2-propene-1-ol:NAD+ oxidoreductase | NAD+ + trans-3-Chloro-2-propene-1-ol <=> H+ + NADH + trans-3-Chloroallyl aldehyde | cytosol | - | BC35_RS03910 or BC35_RS15825 or BC35_RS22510 or BC35_RS15125 or BC35_RS24520 | -
6-thioinosine 5-monophosphate:NAD+ oxidoreductase | 6-Thioinosine 5-monophosphate + H2O + NAD+ <=> 6-Thioxanthine 5-monophosphate + H+ + NADH | cytosol | - | WP_001299507.1 | -
ATP:viomycin O-phosphotransferase | ATP + Viomycin <=> ADP + H+ + O-Phosphoviomycin | cytosol | - | WP_000002907.1 or BC35_RS01080 or BC35_RS19170 or WP_000024297.1 | -

Genes: BC35_RS09430, WP_001283490.1, BC35_RS15125, BC35_RS24520, BC35_RS03910, BC35_RS15825, BC35_RS22510, BC35_RS04840, WP_000799956.1, BC35_RS08495, WP_001094279.1, BC35_RS10525, BC35_RS10530, WP_000781198.1, WP_001301462.1, WP_001303496.1, BC35_RS15040, BC35_RS15045, BC35_RS06330, WP_000281680.1, BC35_RS02305, BC35_RS00525, BC35_RS21515, WP_001173673.1, BC35_RS07620, WP_000808389.1, WP_000334221.1, BC35_RS09690, WP_000529576.1, BC35_RS08865, BC35_RS12780, WP_001013510.1, BC35_RS22385, BC35_RS10440, BC35_RS22370, WP_000224573.1, WP_001299507.1, WP_000002907.1, BC35_RS01080, BC35_RS19170, WP_000024297.1